Path2Models BMID000000141122: Xylene degradation
Organism: Brucella canis HSK A52141
3 reactions and 10 genes.
The model assigns no subsystems; reactions are grouped by the KEGG pathway of their KEGG reaction, so a group may be only a fragment of its pathway. Arrows are two-way because the pipeline did not curate directions.

1. R05297, EC 4.2.1.132, 4.2.1.80
   2-Hydroxy-cis-hex-2,4-dienoate + H2O <=> 4-hydroxy-2-oxohexanoate  (intracellular)
   Genes: MetaCyc_GJV1_3018_MONOMER

2. R05298, EC 4.1.3.-, 4.1.3.39
   pyruvate + propanal <=> 4-hydroxy-2-oxohexanoate  (intracellular)
   Genes: MetaCyc_GJV1_407_MONOMER

3. acetaldehyde:NAD+ oxidoreductase (CoA-acetylating), EC 1.2.1.10
   H(+) + NADH(2-) + acetyl-CoA(4-) <=> CoA + acetaldehyde + NAD(+)  (intracellular)
   Genes: MetaCyc_GJV1_3004_MONOMER or MetaCyc_GJV1_3021_MONOMER or MetaCyc_GJV1_3109_MONOMER or MetaCyc_GJV1_3127_MONOMER or MetaCyc_GJV1_3168_MONOMER or MetaCyc_GJV1_858_MONOMER or MetaCyc_GJV1_864_MONOMER or MetaCyc_GJV1_1209_MONOMER

Genes: MetaCyc_GJV1_3018_MONOMER, MetaCyc_GJV1_407_MONOMER, MetaCyc_GJV1_3004_MONOMER, MetaCyc_GJV1_3021_MONOMER, MetaCyc_GJV1_3109_MONOMER, MetaCyc_GJV1_3127_MONOMER, MetaCyc_GJV1_3168_MONOMER, MetaCyc_GJV1_858_MONOMER, MetaCyc_GJV1_864_MONOMER, MetaCyc_GJV1_1209_MONOMER